Pentose phosphate pathway in Clostridium sp. 28_17
Subsystem of 1896981.0 (lanl/friendlyNets), a genome-scale metabolic model of Clostridium sp. 28_17. It holds 3 reactions and 3 genes.
The model file names no subsystems; reactions are grouped by the subsystem or pathway that their identifiers have in BiGG, VMH, KEGG or MetaCyc, so a group may be only a fragment of its pathway.

- D-Ribulose5-phosphate ⇌ D-Xylulose5-phosphate in the cytosol. D-Ribulose-5-phosphate 3-epimerase (EC 5.1.3.1), encoded by OKZ61814.1.
- Sedoheptulose7-phosphate + Glyceraldehyde3-phosphate ⇌ ribose-5-phosphate + D-Xylulose5-phosphate in the cytosol. Sedoheptulose-7-phosphate:D-glyceraldehyde-3-phosphate glycolaldehyde transferase (EC 2.2.1.1), encoded by OKZ62907.1 or OKZ61827.1.
- D-fructose-6-phosphate + D-Erythrose4-phosphate → Glyceraldehyde3-phosphate + Sedoheptulose7-phosphate in the cytosol. sedoheptulose-7-phosphate:D-glyceraldehyde-3-phosphate glyceronetransferase (EC 2.2.1.2), no gene assigned.

Genes: OKZ61814.1, OKZ62907.1, OKZ61827.1